Polyprenyl Metabolism in an organism or community that the file does not name
Subsystem of SRR9206068.asm1 (Gibbons-Lab/2021_microbiome_course_data), a genome-scale metabolic model of an organism or community that the file does not name. It holds 8 reactions and 4 genes.
The model file names no subsystems; reactions are grouped by the subsystem or pathway that their identifiers have in BiGG, VMH, KEGG or MetaCyc, so a group may be only a fragment of its pathway.

- 2-C-methyl-D-erythritol 2,4-cyclodiphosphate + 2 Reduced ferredoxin => 2 Oxidized ferredoxin + H2O + Hmbpp c in the cytosol. HMEDS, encoded by k141_38_31.
- 2 H+ + Hmbpp c + Nicotinamide adenine dinucleotide - reduced => H2O + Isopentenyl diphosphate + Nicotinamide adenine dinucleotide in the cytosol. HMEDR, encoded by k141_40_281.
- Farnesyl diphosphate + 7 Isopentenyl diphosphate => (E,E,E,E,E,E,E,Z,Z) Decaprenyl diphosphate + 7 Diphosphate in the cytosol. DCPDPS, no gene assigned.
- (E,E,E,E,E,E,E,Z,Z) Decaprenyl diphosphate + Isopentenyl diphosphate + H+ => Diphosphate + Undecaprenyl diphosphate in the cytosol. UDPDPS2, encoded by k141_27_349.
- Farnesyl diphosphate + 7 Isopentenyl diphosphate => All trans Decaprenyl diphosphate + 7 Diphosphate in the cytosol. Decaprenyl synthase (EC 2.5.1.91), encoded by k141_27_349 or k141_5_17.
- All trans Decaprenyl diphosphate + Isopentenyl diphosphate + H+ => Diphosphate + Undecaprenyl diphosphate in the cytosol. Undecaprenyl-diphosphate synthase, encoded by k141_27_349.
- Geranylgeranyl diphosphate + 7 Isopentenyl diphosphate + H+ => 7 Diphosphate + Undecaprenyl diphosphate in the cytosol. IPDPUDCT, encoded by k141_27_349.
- 2-C-methyl-D-erythritol 2,4-cyclodiphosphate + H+ => 1-hydroxy-2-methyl-2-(E)-butenyl 4-diphosphate + H2O in the cytosol. 2C-methyl-D-erythritol 2,4 cyclodiphosphate dehydratase, encoded by k141_38_31.